One subsystem of JB_bin_11_pep (JianfengLiu1/Biohydrogen_GEMs_iMeta), a genome-scale metabolic model of an organism or community that the file does not name: 3 reactions and 3 genes.
The model file names no subsystems; reactions are grouped by the subsystem or pathway that their identifiers have in BiGG, VMH, KEGG or MetaCyc, so a group may be only a fragment of its pathway.

reaction | equation | compartment | EC | gene rule | PMID
Acid phosphatase (FMN) | FMN C17H19N4O9P + H2O → Phosphate + Riboflavin C17H20N4O6 | cytosol | 3.1.3.102, 3.1.3.2 | JB_bin_11_GM000657 | -
GTP cyclohydrolase II | GTP + 3 H2O → 2 5 Diamino 6 hydroxy 4 5 phosphoribosylamino pyrimidine + Formate + 2 H+ + Diphosphate | cytosol | - | JB_bin_11_GM001821 | -
Diaminohydroxyphosphoribosylaminopyrimidine deaminase | 2 5 Diamino 6 hydroxy 4 5 phosphoribosylamino pyrimidine + H2O + H+ → 5-Amino-6-(5'-phosphoribosylamino)uracil + Ammonium | cytosol | - | JB_bin_11_GM001214 | -

Genes: JB_bin_11_GM000657, JB_bin_11_GM001214, JB_bin_11_GM001821

Subsystem: Riboflavin metabolism